blankName (saracardoso/Metabolic_Models): Xenobiotics metabolism
Organism: Homo sapiens
122 reactions and 98 genes.

1. MAR06992, EC 1.14.14.1
   benzo[a]pyrene + H+ + NADPH + O2 -> benzo[a]pyrene-9,10-oxide + H2O + NADP+  (cytosol)
   Genes: CYP3A43 or CYP3A5 or CYP2C18 or CYP1B1 or CYP2C9 or CYP2C8 or CYP1A1 or CYP3A4 or CYP3A7 or CYP2C19 or CYP3A7-CYP3A51P
   KEGG R07079; MetaNetX MNXR110787

2. MAR06997
   benzo[a]pyrene-9,10-oxide -> 9-hydroxybenzo[a]pyrene  (cytosol)
   KEGG R07086; MetaNetX MNXR110794

3. MAR07000, EC 1.14.14.1
   9-hydroxybenzo[a]pyrene + H+ + NADPH + O2 -> 9-hydroxybenzo[a]pyrene-4,5-oxide + H2O + NADP+  (cytosol)
   Genes: CYP3A43 or CYP3A5 or CYP2C18 or CYP1B1 or CYP2C9 or CYP2C8 or CYP1A1 or CYP3A4 or CYP3A7 or CYP2C19 or CYP3A7-CYP3A51P
   KEGG R07087; MetaNetX MNXR110795

4. MAR06993, EC 1.14.14.1
   benzo[a]pyrene + H+ + NADPH + O2 -> benzo[a]pyrene-7,8-oxide + H2O + NADP+  (cytosol)
   Genes: CYP3A43 or CYP3A5 or CYP2C18 or CYP1B1 or CYP2C9 or CYP2C8 or CYP1A1 or CYP3A4 or CYP3A7 or CYP2C19 or CYP3A7-CYP3A51P
   KEGG R07080; MetaNetX MNXR110788

5. MAR06996, EC 3.3.2.9
   benzo[a]pyrene-7,8-oxide + H2O <-> benzo[a]pyrene-7,8-diol  (cytosol)
   Genes: EPHX1
   KEGG R07082; MetaNetX MNXR110790

6. MAR06998, EC 2.5.1.18
   benzo[a]pyrene-7,8-diol + GSH + H+ -> 7,8-dihydro-7-hydroxy-8-S-glutathionyl-benzo[a]pyrene + H2O  (cytosol)
   Genes: MGST1 or GSTO2 or GSTP1 or MGST2 or GSTT2 or GSTM1 or GSTM5 or GSTM3 or MGST3 or GSTO1 or GSTM4 or GSTA4 or GSTA3 or GSTA5 or GSTK1 or GSTM2 or GSTA1 or GSTA2
   KEGG R07084; MetaNetX MNXR110792

7. MAR06999, EC 1.14.14.1
   benzo[a]pyrene-7,8-diol + H+ + NADPH + O2 -> benzo[a]pyrene-7,8-dihydrodiol-9,10-oxide + H2O + NADP+  (cytosol)
   Genes: CYP3A43 or CYP3A5 or CYP2C18 or CYP1B1 or CYP2C9 or CYP2C8 or CYP1A1 or CYP3A4 or CYP3A7 or CYP2C19 or CYP3A7-CYP3A51P
   KEGG R07085; MetaNetX MNXR110793

8. MAR06994, EC 1.14.14.1
   benzo[a]pyrene + H+ + NADPH + O2 -> benzo[a]pyrene-4,5-oxide + H2O + NADP+  (cytosol)
   Genes: CYP3A43 or CYP3A5 or CYP2C18 or CYP1B1 or CYP2C9 or CYP2C8 or CYP1A1 or CYP3A4 or CYP3A7 or CYP2C19 or CYP3A7-CYP3A51P
   KEGG R07081; MetaNetX MNXR110789

9. MAR06995, EC 2.5.1.18
   4,5-dihydro-4-hydroxy-5-S-glutathionyl-benzo[a]pyrene <-> benzo[a]pyrene-4,5-oxide + GSH + H+  (cytosol)
   Genes: MGST1 or GSTO2 or GSTP1 or MGST2 or GSTT2 or GSTM1 or GSTM5 or GSTM3 or MGST3 or GSTO1 or GSTM4 or GSTA4 or GSTA3 or GSTA5 or GSTK1 or GSTM2 or GSTA1 or GSTA2
   KEGG R07083; MetaNetX MNXR110791

10. MAR07003, EC 2.5.1.18
   (1R,2S)-naphthalene 1,2-oxide + GSH -> (1R)-hydroxy-(2R)-glutathionyl-1,2-dihydronaphthalene + H+  (cytosol)
   Genes: MGST1 or GSTO2 or GSTP1 or MGST2 or GSTT2 or GSTM1 or GSTM5 or GSTM3 or MGST3 or GSTO1 or GSTM4 or GSTA4 or GSTA3 or GSTA5 or GSTK1 or GSTM2 or GSTA1 or GSTA2
   KEGG R07002; MetaNetX MNXR110715

11. MAR07013, EC 2.5.1.18
   (1S,2R)-naphthalene 1,2-oxide + GSH -> (1S)-hydroxy-(2S)-glutathionyl-1,2-dihydronaphthalene + H+  (cytosol)
   Genes: MGST1 or GSTO2 or GSTP1 or MGST2 or GSTT2 or GSTM1 or GSTM5 or GSTM3 or MGST3 or GSTO1 or GSTM4 or GSTA4 or GSTA3 or GSTA5 or GSTK1 or GSTM2 or GSTA1 or GSTA2
   KEGG R07004; MetaNetX MNXR110717

12. MAR07022, EC 2.5.1.18
   aflatoxin B1-exo-8,9-epoxide + GSH + H+ -> aflatoxin B1-exo-8,9-epoxide-GSH  (cytosol)
   Genes: MGST1 or GSTO2 or GSTP1 or MGST2 or GSTT2 or GSTM1 or GSTM5 or GSTM3 or MGST3 or GSTO1 or GSTM4 or GSTA4 or GSTA3 or GSTA5 or GSTK1 or GSTM2 or GSTA1 or GSTA2
   KEGG R09409; MetaNetX MNXR112833

13. MAR07029, EC 2.5.1.18
   GSH + trichloroethene -> hydrochloride + S-(1,2-dichlorovinyl)glutathione  (cytosol)
   Genes: MGST1 or GSTO2 or GSTP1 or MGST2 or GSTT2 or GSTM1 or GSTM5 or GSTM3 or MGST3 or GSTO1 or GSTM4 or GSTA4 or GSTA3 or GSTA5 or GSTK1 or GSTM2 or GSTA1 or GSTA2
   KEGG R07100; MetaNetX MNXR110808

14. MAR07041, EC 2.5.1.18
   bromobenzene-3,4-oxide + GSH + H+ -> 3,4-dihydro-3-hydroxy-4-S-glutathionyl bromobenzene  (cytosol)
   Genes: MGST1 or GSTO2 or GSTP1 or MGST2 or GSTT2 or GSTM1 or GSTM5 or GSTM3 or MGST3 or GSTO1 or GSTM4 or GSTA4 or GSTA3 or GSTA5 or GSTK1 or GSTM2 or GSTA1 or GSTA2
   KEGG R07069; MetaNetX MNXR110777

15. MAR07050, EC 2.5.1.18
   bromobenzene-2,3-oxide + GSH + H+ -> 2,3-dihydro-2-S-glutathionyl-3-hydroxy bromobenzene  (cytosol)
   Genes: MGST1 or GSTO2 or GSTP1 or MGST2 or GSTT2 or GSTM1 or GSTM5 or GSTM3 or MGST3 or GSTO1 or GSTM4 or GSTA4 or GSTA3 or GSTA5 or GSTK1 or GSTM2 or GSTA1 or GSTA2
   KEGG R07070; MetaNetX MNXR110778

16. MAR07079, EC 2.5.1.18
   1-nitronaphthalene-5,6-oxide + GSH + H+ -> 1-nitro-5-hydroxy-6-glutathionyl-5,6-dihydronaphthalene  (cytosol)
   Genes: MGST1 or GSTO2 or GSTP1 or MGST2 or GSTT2 or GSTM1 or GSTM5 or GSTM3 or MGST3 or GSTO1 or GSTM4 or GSTA4 or GSTA3 or GSTA5 or GSTK1 or GSTM2 or GSTA1 or GSTA2
   KEGG R07025; MetaNetX MNXR110737

17. MAR07080, EC 2.5.1.18
   1-nitronaphthalene-5,6-oxide + GSH + H+ -> 1-nitro-5-glutathionyl-6-hydroxy-5,6-dihydronaphthalene  (cytosol)
   Genes: MGST1 or GSTO2 or GSTP1 or MGST2 or GSTT2 or GSTM1 or GSTM5 or GSTM3 or MGST3 or GSTO1 or GSTM4 or GSTA4 or GSTA3 or GSTA5 or GSTK1 or GSTM2 or GSTA1 or GSTA2
   KEGG R07026; MetaNetX MNXR110738

18. MAR07083, EC 2.5.1.18
   1-nitronaphthalene-7,8-oxide + GSH + H+ -> 1-nitro-7-hydroxy-8-glutathionyl-7,8-dihydronaphthalene  (cytosol)
   Genes: MGST1 or GSTO2 or GSTP1 or MGST2 or GSTT2 or GSTM1 or GSTM5 or GSTM3 or MGST3 or GSTO1 or GSTM4 or GSTA4 or GSTA3 or GSTA5 or GSTK1 or GSTM2 or GSTA1 or GSTA2
   KEGG R07023; MetaNetX MNXR110735

19. MAR07084, EC 2.5.1.18
   1-nitronaphthalene-7,8-oxide + GSH + H+ -> 1-nitro-7-glutathionyl-8-hydroxy-7,8-dihydronaphthalene  (cytosol)
   Genes: MGST1 or GSTO2 or GSTP1 or MGST2 or GSTT2 or GSTM1 or GSTM5 or GSTM3 or MGST3 or GSTO1 or GSTM4 or GSTA4 or GSTA3 or GSTA5 or GSTK1 or GSTM2 or GSTA1 or GSTA2
   KEGG R07024; MetaNetX MNXR110736

20. MAR07089, EC 2.5.1.18
   2,2-dichloroacetaldehyde + GSH + H+ -> S-(2,2-dichloro-1-hydroxy)ethyl glutathione  (cytosol)
   Genes: MGST1 or GSTO2 or GSTP1 or MGST2 or GSTT2 or GSTM1 or GSTM5 or GSTM3 or MGST3 or GSTO1 or GSTM4 or GSTA4 or GSTA3 or GSTA5 or GSTK1 or GSTM2 or GSTA1 or GSTA2
   KEGG R07091; MetaNetX MNXR110799

21. MAR07100, EC 2.5.1.18
   2-bromoacetaldehyde + GSH -> 2 H+ + hydrobromic acid + S-(formylmethyl)glutathione  (cytosol)
   Genes: MGST1 or GSTO2 or GSTP1 or MGST2 or GSTT2 or GSTM1 or GSTM5 or GSTM3 or MGST3 or GSTO1 or GSTM4 or GSTA4 or GSTA3 or GSTA5 or GSTK1 or GSTM2 or GSTA1 or GSTA2
   KEGG R07116; MetaNetX MNXR110824 Closed in the default model.

22. MAR07106
   3 H+ + S-(formylmethyl)glutathione -> S-(2-hydroxyethyl)glutathione  (cytosol)
   KEGG R07120; MetaNetX MNXR110828 Closed in the default model.

23. MAR07103
   1,2-dibromoethane + GSH -> glutathione episulfonium ion + 2 H+ + 2 hydrobromic acid  (cytosol)
   Genes: MGST1 or GSTO2 or GSTP1 or MGST2 or GSTT2 or GSTT2B or GSTM1 or GSTM5 or GSTM3 or MGST3 or GSTO1 or GSTM4 or GSTA4 or GSTA3 or GSTA5 or GSTK1 or GSTM2 or GSTA1 or GSTA2
   KEGG R07113; MetaNetX MNXR110821

24. MAR07104
   glutathione episulfonium ion + H2O -> S-(2-hydroxyethyl)glutathione  (cytosol)
   KEGG R07117; MetaNetX MNXR110825

25. MAR07001, EC 1.14.14.1
   H+ + NADPH + naphthalene + O2 -> (1R,2S)-naphthalene 1,2-oxide + H2O + NADP+  (cytosol)
   Genes: CYP3A43 or CYP3A5 or CYP2C18 or CYP1B1 or CYP2C9 or CYP2C8 or CYP1A1 or CYP3A4 or CYP3A7 or CYP2C19 or CYP3A7-CYP3A51P
   KEGG R07000; MetaNetX MNXR110713 Closed in the default model.

26. MAR07004, EC 3.3.2.9
   (1R,2S)-naphthalene 1,2-oxide + H2O -> 1,2-dihydronaphthalene-1,2-diol  (cytosol)
   Genes: EPHX1
   KEGG R07013; MetaNetX MNXR110726

27. MAR07005, EC 1.3.1.20
   1,2-dihydronaphthalene-1,2-diol + NADP+ -> H+ + NADPH + naphthalene-1,2-diol  (cytosol)
   Genes: DHDH or AKR1C2 or AKR1C1 or AKR1C3 or AKR1C4
   KEGG R07015; MetaNetX MNXR97389

28. MAR07006
   naphthalene-1,2-diol -> 1,2-naphthoquinone + 2 H+  (cytosol)
   KEGG R07017; MetaNetX MNXR110729

29. MAR07007
   1,2-dihydronaphthalene-1,2-diol + H+ + NADPH + O2 -> 1,2-dihydroxy-3,4-epoxy-1,2,3,4-tetrahydronaphthalene + H2O + NADP+  (cytosol)
   KEGG R07016; MetaNetX MNXR110728

30. MAR07008
   (1R,2S)-naphthalene 1,2-oxide -> 1-naphthol  (cytosol)
   KEGG R07009; MetaNetX MNXR110722

31. MAR07009
   1-naphthol + H+ + NADPH + O2 -> 1,4-dihydroxynaphthalene + H2O + NADP+  (cytosol)
   KEGG R07018; MetaNetX MNXR110730

32. MAR07010
   1,4-dihydroxynaphthalene -> 1,4-naphthoquinone + 2 H+  (cytosol)
   KEGG R07019; MetaNetX MNXR110731

33. MAR07011
   (1R,2S)-naphthalene 1,2-oxide -> 2-naphthol  (cytosol)
   KEGG R07011; MetaNetX MNXR110724 Closed in the default model.

34. MAR07012
   2-naphthol + H+ + NADPH + O2 -> H2O + NADP+ + naphthalene-1,2-diol  (cytosol)
   KEGG R07020; MetaNetX MNXR110732 Closed in the default model.

35. MAR07002, EC 1.14.14.1
   H+ + NADPH + naphthalene + O2 -> (1S,2R)-naphthalene 1,2-oxide + H2O + NADP+  (cytosol)
   Genes: CYP3A43 or CYP3A5 or CYP2C18 or CYP1B1 or CYP2C9 or CYP2C8 or CYP1A1 or CYP3A4 or CYP3A7 or CYP2C19 or CYP3A7-CYP3A51P
   KEGG R07001; MetaNetX MNXR110714

36. MAR07014, EC 3.3.2.9
   (1S,2R)-naphthalene 1,2-oxide + H2O -> 1,2-dihydronaphthalene-1,2-diol  (cytosol)
   Genes: EPHX1
   KEGG R07014; MetaNetX MNXR110727

37. MAR07015
   (1S,2R)-naphthalene 1,2-oxide -> 1-naphthol  (cytosol)
   KEGG R07010; MetaNetX MNXR110723 Closed in the default model.

38. MAR07016
   (1S,2R)-naphthalene 1,2-oxide -> 2-naphthol  (cytosol)
   KEGG R07012; MetaNetX MNXR110725 Closed in the default model.

39. MAR07017, EC 1.14.14.1
   aflatoxin B1 + H+ + NADPH + O2 -> aflatoxin Q1 + H2O + NADP+  (cytosol)
   Genes: CYP3A43 or CYP3A5 or CYP2C18 or CYP1B1 or CYP2C9 or CYP2C8 or CYP1A1 or CYP3A4 or CYP3A7 or CYP2C19
   KEGG R09404; MetaNetX MNXR112828

40. MAR07018, EC 1.14.14.1
   aflatoxin B1 + H+ + NADPH + O2 -> aflatoxin M1 + H2O + NADP+  (cytosol)
   Genes: CYP1A2
   KEGG R09405; MetaNetX MNXR112829

41. MAR07019, EC 1.14.14.1
   aflatoxin M1 + H+ + NADPH + O2 <-> aflatoxin M1-8,9-epoxide + H2O + NADP+  (cytosol)
   Genes: CYP3A43 or CYP3A5 or CYP2C18 or CYP1B1 or CYP2C9 or CYP2C8 or CYP1A1 or CYP3A4 or CYP3A7 or CYP2C19
   KEGG R09406; MetaNetX MNXR112830

42. MAR07020, EC 1.14.14.1
   aflatoxin B1 + H+ + NADPH + O2 -> aflatoxin B1-endo-8,9-epoxide + H2O + NADP+  (cytosol)
   Genes: CYP1A2
   KEGG R09407; MetaNetX MNXR112831

43. MAR07021, EC 1.14.14.1
   aflatoxin B1 + H+ + NADPH + O2 -> aflatoxin B1-exo-8,9-epoxide + H2O + NADP+  (cytosol)
   Genes: CYP3A43 or CYP3A5 or CYP2C18 or CYP1B1 or CYP2C9 or CYP2C8 or CYP1A1 or CYP3A4 or CYP3A7 or CYP2C19 or CYP3A7-CYP3A51P
   KEGG R09408; MetaNetX MNXR112832 Closed in the default model.

44. MAR07023, EC 3.3.2.9
   aflatoxin B1-exo-8,9-epoxide + H2O -> aflatoxin B1 diol  (cytosol)
   Genes: EPHX1
   KEGG R09410; MetaNetX MNXR112834

45. MAR07024
   aflatoxin B1 diol -> aflatoxin B1 dialdehyde + H+  (cytosol)
   KEGG R09411; MetaNetX MNXR112835

46. MAR07025, EC 1.1.1.11
   aflatoxin B1 dialdehyde + 2 H+ -> 1,2,3,4-tetrahydro-alpha,7-dihydroxy-beta-(hydroxymethyl)-9-methoxy-3,4-dioxocyclopenta[c][1]benzopyran-6-propanal  (cytosol)
   Genes: AKR7A2 or AKR7A3
   KEGG R09412; MetaNetX MNXR112836

47. MAR07026, EC 1.1.1.11
   1,2,3,4-tetrahydro-alpha,7-dihydroxy-beta-(hydroxymethyl)-9-methoxy-3,4-dioxocyclopenta[c][1]benzopyran-6-propanal + 3 H+ -> 6-[2,3-dihydroxy-1-(hydroxymethyl)propyl]-1,2-dihydro-7-hydroxy-9-methoxy-cyclopenta[c][1]benzopyran-3,4-dione  (cytosol)
   Genes: AKR7A2 or AKR7A3
   KEGG R09414; MetaNetX MNXR112838

48. MAR07027, EC 1.1.1.11
   aflatoxin B1 dialdehyde + 2 H+ -> alpha-(1,2-dihydroxyethyl)-1,2,3,4-tetrahydro-7-hydroxy-9-methoxy-3,4-dioxocyclopenta[c][1]benzopyran-6-acetaldehyde  (cytosol)
   Genes: AKR7A2 or AKR7A3
   KEGG R09413; MetaNetX MNXR112837 Closed in the default model.

49. MAR07028, EC 1.1.1.11
   alpha-(1,2-dihydroxyethyl)-1,2,3,4-tetrahydro-7-hydroxy-9-methoxy-3,4-dioxocyclopenta[c][1]benzopyran-6-acetaldehyde + 3 H+ -> 6-[2,3-dihydroxy-1-(hydroxymethyl)propyl]-1,2-dihydro-7-hydroxy-9-methoxy-cyclopenta[c][1]benzopyran-3,4-dione  (cytosol)
   Genes: AKR7A2 or AKR7A3
   KEGG R09415; MetaNetX MNXR112839 Closed in the default model.

50. MAR07030, EC 1.14.14.1
   H+ + NADPH + O2 + trichloroethene -> H2O + NADP+ + TAG epoxide  (cytosol)
   Genes: CYP3A43 or CYP3A5 or CYP2C18 or CYP1B1 or CYP2C9 or CYP2C8 or CYP1A1 or CYP3A4 or CYP3A7 or CYP2C19 or CYP3A7-CYP3A51P
   KEGG R07098; MetaNetX MNXR110806

51. MAR07031
   TAG epoxide -> dichloroacetyl chloride  (cytosol)
   KEGG R07102; MetaNetX MNXR110810

52. MAR07032
   dichloroacetyl chloride + 2 NADPH + O2 -> chloride + dichloroacetate + H2O + 2 NADP+  (cytosol)
   KEGG R07103; MetaNetX MNXR110811

53. MAR07033, EC 1.14.14.1
   H+ + NADPH + O2 + trichloroethene -> chloral + H2O + NADP+  (cytosol)
   Genes: CYP3A43 or CYP3A5 or CYP2C18 or CYP1B1 or CYP2C9 or CYP2C8 or CYP1A1 or CYP3A4 or CYP3A7 or CYP2C19 or CYP3A7-CYP3A51P
   KEGG R07099; MetaNetX MNXR110807

54. MAR07034
   chloral + H2O -> chloral hydrate  (cytosol)
   KEGG R07101; MetaNetX MNXR110809

55. MAR07035, EC 1.2.1.5
   chloral hydrate + NAD+ -> 2 H+ + NADH + trichloroacetate  (cytosol)
   Genes: ALDH3B1 or ALDH3A1 or ALDH3B2 or ALDH1A3
   KEGG R07104; MetaNetX MNXR110812 Closed in the default model.

56. MAR07037
   NADPH + trichloroacetate -> chloride + dichloroacetate + NADP+  (cytosol)
   KEGG R07123; MetaNetX MNXR110830 Closed in the default model.

57. MAR07038, EC 1.1.1.1
   chloral hydrate + H+ + NADH -> H2O + NAD+ + trichloroethanol  (cytosol)
   Genes: ADHFE1 or ADH6 or ADH1A or ADH7 or ADH1B or ADH5 or ADH4 or ADH1C
   KEGG R07105; MetaNetX MNXR110813

58. MAR07036, EC 1.14.14.1
   H+ + 2 NADPH + 2 O2 + trichloroethanol -> 3 H2O + 2 NADP+ + trichloroacetate  (cytosol)
   Genes: CYP3A43 or CYP3A5 or CYP2C18 or CYP1B1 or CYP2C9 or CYP2C8 or CYP1A1 or CYP3A4 or CYP3A7 or CYP2C19 or CYP3A7-CYP3A51P
   KEGG R07107; MetaNetX MNXR110815 Closed in the default model.

59. MAR07039, EC 2.4.1.17
   trichloroethanol + UDP-glucuronate -> H+ + trichloroethanol glucuronide + UDP  (cytosol)
   Genes: UGT2B10 or UGT2A3 or UGT2B28 or UGT3A1 or UGT2B4 or UGT1A6 or UGT3A2 or UGT2B7 or UGT2A1 or UGT2B15 or UGT2B17 or UGT2B11 or UGT1A5 or UGT1A9 or UGT1A1 or UGT1A8 or UGT1A10 or UGT1A3 or UGT1A7 or UGT1A4
   KEGG R07106; MetaNetX MNXR110814

60. MAR07040, EC 1.14.14.1
   bromobenzene + H+ + NADPH + O2 -> bromobenzene-3,4-oxide + H2O + NADP+  (cytosol)
   Genes: CYP3A43 or CYP3A5 or CYP2C18 or CYP1B1 or CYP2C9 or CYP2C8 or CYP1A1 or CYP3A4 or CYP3A7 or CYP2C19 or CYP3A7-CYP3A51P
   KEGG R07066; MetaNetX MNXR110774

61. MAR07042, EC 3.3.2.9
   bromobenzene-3,4-oxide + H2O -> bromobenzene-3,4-dihydrodiol  (cytosol)
   Genes: EPHX1
   KEGG R07071; MetaNetX MNXR110779

62. MAR07047
   bromobenzene-3,4-dihydrodiol -> 4-bromocatechol + 2 H+  (cytosol)
   KEGG R07078; MetaNetX MNXR110786

63. MAR07046
   4-bromocatechol -> 4-bromo-3,5-cyclohexadiene-1,2-dione + 2 H+  (cytosol)
   KEGG R07077; MetaNetX MNXR110785

64. MAR07043
   bromobenzene-3,4-oxide -> 4-bromophenol  (cytosol)
   KEGG R07073; MetaNetX MNXR110781 Closed in the default model.

65. MAR07044, EC 1.14.14.1
   4-bromophenol + H+ + NADPH + O2 -> 4-bromophenol-2,3-epoxide + H2O + NADP+  (cytosol)
   Genes: CYP2E1
   KEGG R07075; MetaNetX MNXR110783 Closed in the default model.

66. MAR07045
   4-bromophenol-2,3-epoxide -> 4-bromocatechol  (cytosol)
   KEGG R07076; MetaNetX MNXR110784 Closed in the default model.

67. MAR07048, EC 1.14.14.1
   bromobenzene + H+ + NADPH + O2 <-> bromobenzene-2,3-oxide + H2O + NADP+  (cytosol)
   Genes: CYP3A43 or CYP3A5 or CYP2C18 or CYP1B1 or CYP2C9 or CYP2C8 or CYP1A1 or CYP3A4 or CYP3A7 or CYP2C19 or CYP3A7-CYP3A51P
   KEGG R07068; MetaNetX MNXR110776

68. MAR07049
   2-bromophenol <-> bromobenzene-2,3-oxide  (cytosol)
   KEGG R07074; MetaNetX MNXR110782

69. MAR07052, EC 1.14.14.1
   7,12-dimethylbenz[a]anthracene + H+ + NADPH + O2 -> 1a,11b-dihydro-4,9-dimethylbenz[a]anthra[3,4-b]oxirene + H2O + NADP+  (cytosol)
   Genes: CYP1B1
   KEGG R09416; MetaNetX MNXR112840

70. MAR07055, EC 3.3.2.9
   1a,11b-dihydro-4,9-dimethylbenz[a]anthra[3,4-b]oxirene + H2O -> trans-3,4-dihydro-3,4-dihydroxy-7,12-dimethylbenz[a]anthracene  (cytosol)
   Genes: EPHX1
   KEGG R09417; MetaNetX MNXR112841

71. MAR07056, EC 1.14.14.1
   H+ + NADPH + O2 + trans-3,4-dihydro-3,4-dihydroxy-7,12-dimethylbenz[a]anthracene -> (1aalpha,2beta,3alpha,11calpha)-1a,2,3,11c-tetrahydro-6,11-dimethylbenzo[6,7]phenanthro[3,4-b]oxirene-2,3-diol + H2O + NADP+  (cytosol)
   Genes: CYP3A43 or CYP3A5 or CYP2C18 or CYP1B1 or CYP2C9 or CYP2C8 or CYP1A1 or CYP3A4 or CYP3A7 or CYP2C19 or CYP3A7-CYP3A51P
   KEGG R09418; MetaNetX MNXR112842

72. MAR07053, EC 1.14.14.1
   7,12-dimethylbenz[a]anthracene + H+ + NADPH + O2 -> 7-hydroxymethyl-12-methylbenz[a]anthracene + H2O + NADP+  (cytosol)
   Genes: CYP3A43 or CYP3A5 or CYP2C18 or CYP1B1 or CYP2C9 or CYP2C8 or CYP1A1 or CYP3A4 or CYP3A7 or CYP2C19
   KEGG R09441; MetaNetX MNXR112864

73. MAR07057, EC 2.8.2.14
   7-hydroxymethyl-12-methylbenz[a]anthracene + PAPS -> 7-hydroxymethyl-12-methylbenz[a]anthracene sulfate + PAP  (cytosol)
   Genes: SULT2A1
   KEGG R09444; MetaNetX MNXR112867

74. MAR07054, EC 1.14.14.1
   7,12-dimethylbenz[a]anthracene + H+ + NADPH + O2 -> 7,12-dimethylbenz[a]anthracene 5,6-oxide + H2O + NADP+  (cytosol)
   Genes: CYP3A43 or CYP3A5 or CYP2C18 or CYP1B1 or CYP2C9 or CYP2C8 or CYP1A1 or CYP3A4 or CYP3A7 or CYP2C19 or CYP3A7-CYP3A51P
   KEGG R09442; MetaNetX MNXR112865

75. MAR07058, EC 3.3.2.9
   7,12-dimethylbenz[a]anthracene 5,6-oxide + H2O -> trans-5,6-dihydro-5,6-dihydroxy-7,12-dimethylbenz[a]anthracene  (cytosol)
   Genes: EPHX1
   KEGG R09443; MetaNetX MNXR112866

76. MAR07059, EC 1.1.1.146, 1.1.1.184, 1.3.1.20
   4-(n-nitrosomethylamino)-1-(3-pyridyl)-1-butanone + H+ + NADPH -> 4-(methylnitrosamino)-1-(3-pyridyl)-1-butanol + NADP+  (cytosol)
   Genes: DHDH or HSD11B1 or AKR1C2 or CBR1 or CBR3 or AKR1C1 or AKR1C3 or AKR1C4
   KEGG R09420; MetaNetX MNXR112844

77. MAR07063
   4-(methylnitrosamino)-1-(3-pyridyl)-1-butanol + H+ + NADPH + O2 -> 1-(methylnitrosoamino)-4-(3-pyridinyl)-1,4-butanediol + H2O + NADP+  (cytosol)
   Genes: CYP2A13
   KEGG R09424; MetaNetX MNXR112848

78. MAR07073
   1-(methylnitrosoamino)-4-(3-pyridinyl)-1,4-butanediol -> 5-(3-pyridyl)-2-hydroxytetrahydrofuran + N-nitrosomethanamine  (cytosol)
   KEGG R09434; MetaNetX MNXR112858

79. MAR07074
   5-(3-pyridyl)-2-hydroxytetrahydrofuran + NADPH + O2 -> gamma-hydroxy-3-pyridinebutanoate + H2O + NADP+  (cytosol)
   KEGG R09439; MetaNetX MNXR112862

80. MAR07064
   4-(methylnitrosamino)-1-(3-pyridyl)-1-butanol + H+ + NADPH + O2 -> alpha-[3-[(hydroxymethyl)nitrosoamino]propyl]-3-pyridinemethanol + H2O + NADP+  (cytosol)
   Genes: CYP2A13
   KEGG R09425; MetaNetX MNXR112849 Closed in the default model.

81. MAR07077
   alpha-[3-[(hydroxymethyl)nitrosoamino]propyl]-3-pyridinemethanol -> alpha-[3-(nitrosoamino)propyl]-3-pyridinemethanol + formaldehyde  (cytosol)
   KEGG R09432; MetaNetX MNXR112856 Closed in the default model.

82. MAR07075
   alpha-[3-(nitrosoamino)propyl]-3-pyridinemethanol -> 1-(3-pyridinyl)-1,4-butanediol + nitrogen  (cytosol)
   KEGG R09436; MetaNetX MNXR112860 Closed in the default model.

83. MAR07076
   1-(3-pyridinyl)-1,4-butanediol + NADPH + O2 -> gamma-hydroxy-3-pyridinebutanoate + 2 H+ + H2O + NADP+  (cytosol)
   KEGG R09440; MetaNetX MNXR112863 Closed in the default model.

84. MAR07065, EC 2.4.1.17
   4-(methylnitrosamino)-1-(3-pyridyl)-1-butanol + UDP-glucuronate -> 4-(methylnitrosamino)-1-(3-pyridyl)-1-butanol glucuronide + UDP  (cytosol)
   Genes: UGT2B10 or UGT2A3 or UGT2B28 or UGT3A1 or UGT2B4 or UGT1A6 or UGT3A2 or UGT2B7 or UGT2A1 or UGT2B15 or UGT2B17 or UGT2B11 or UGT1A5 or UGT1A9 or UGT1A1 or UGT1A8 or UGT1A10 or UGT1A3 or UGT1A7 or UGT1A4
   KEGG R09426; MetaNetX MNXR112850

85. MAR07066, EC 2.4.1.17
   4-(methylnitrosamino)-1-(3-pyridyl)-1-butanol + UDP-glucuronate -> NNAL-N-glucuronide + UDP  (cytosol)
   Genes: UGT2B10 or UGT2A3 or UGT2B28 or UGT3A1 or UGT2B4 or UGT1A6 or UGT3A2 or UGT2B7 or UGT2A1 or UGT2B15 or UGT2B17 or UGT2B11 or UGT1A5 or UGT1A9 or UGT1A1 or UGT1A8 or UGT1A10 or UGT1A3 or UGT1A7 or UGT1A4
   KEGG R09427; MetaNetX MNXR112851

86. MAR07067
   4-(methylnitrosamino)-1-(3-pyridyl)-1-butanol + H+ + NADPH + O2 -> 4-(methylnitrosamino)-1-(3-pyridyl-N-oxide)-1-butanol + H2O + NADP+  (cytosol)
   KEGG R09430; MetaNetX MNXR112854

87. MAR07060, EC 1.14.14.1
   4-(n-nitrosomethylamino)-1-(3-pyridyl)-1-butanone + H+ + NADPH + O2 -> 4-[(hydroxymethyl)nitrosoamino]-1-(3-pyridinyl)-1-butanone + H2O + NADP+  (cytosol)
   Genes: CYP3A43 or CYP3A5 or CYP2C18 or CYP1B1 or CYP2C9 or CYP2C8 or CYP1A1 or CYP3A4 or CYP3A7 or CYP2C19 or CYP3A7-CYP3A51P
   KEGG R09421; MetaNetX MNXR112845

88. MAR07068
   4-[(hydroxymethyl)nitrosoamino]-1-(3-pyridinyl)-1-butanone -> 4-(nitrosoamino)-1-(3-pyridinyl)-1-butanone + formaldehyde  (cytosol)
   KEGG R09431; MetaNetX MNXR112855

89. MAR07069
   4-(nitrosoamino)-1-(3-pyridinyl)-1-butanone -> 4-hydroxy-1-(3-pyridinyl)-1-butanone + nitrogen  (cytosol)
   KEGG R09435; MetaNetX MNXR112859

90. MAR07070
   4-hydroxy-1-(3-pyridinyl)-1-butanone + NADPH + O2 -> 3-succinoylpyridine + H+ + H2O + NADP+  (cytosol)
   KEGG R09438; MetaNetX MNXR112861

91. MAR07061, EC 1.14.14.1
   4-(n-nitrosomethylamino)-1-(3-pyridyl)-1-butanone + H+ + NADPH + O2 -> 4-hydroxy-4-(methylnitrosoamino)-1-(3-pyridinyl)-1-butanone + H2O + NADP+  (cytosol)
   Genes: CYP2D6 or CYP2E1 or CYP2A13 or CYP2A7 or CYP2A6
   KEGG R09423; MetaNetX MNXR112847 Closed in the default model.

92. MAR07071
   4-hydroxy-4-(methylnitrosoamino)-1-(3-pyridinyl)-1-butanone -> 4-oxo-1-(3-pyridyl)-1-butanone + N-nitrosomethanamine  (cytosol)
   KEGG R09433; MetaNetX MNXR112857 Closed in the default model.

93. MAR07072
   4-oxo-1-(3-pyridyl)-1-butanone + H+ + NADPH + O2 -> 3-succinoylpyridine + H2O + NADP+  (cytosol)
   KEGG R09437 Closed in the default model.

94. MAR07062
   4-(n-nitrosomethylamino)-1-(3-pyridyl)-1-butanone + H+ + NADPH + O2 -> 4-(methylnitrosamino)-1-(1-oxido-3-pyridinyl)-1-butanone + H2O + NADP+  (cytosol)
   KEGG R09429; MetaNetX MNXR112853

95. MAR07078, EC 1.14.14.1
   1-nitronaphthalene + 2 H+ + NADPH + O2 -> 1-nitronaphthalene-5,6-oxide + H2O + NADP+  (cytosol)
   Genes: CYP3A43 or CYP3A5 or CYP2C18 or CYP1B1 or CYP2C9 or CYP2C8 or CYP1A1 or CYP3A4 or CYP3A7 or CYP2C19 or CYP3A7-CYP3A51P
   KEGG R07022; MetaNetX MNXR110734

96. MAR07081, EC 3.3.2.9
   1-nitronaphthalene-5,6-oxide + H2O -> 1-nitro-5,6-dihydroxy-dihydronaphthalene  (cytosol)
   Genes: EPHX1
   KEGG R07027; MetaNetX MNXR110739

97. MAR07082, EC 1.14.14.1
   1-nitronaphthalene + 2 H+ + NADPH + O2 -> 1-nitronaphthalene-7,8-oxide + H2O + NADP+  (cytosol)
   Genes: CYP3A43 or CYP3A5 or CYP2C18 or CYP1B1 or CYP2C9 or CYP2C8 or CYP1A1 or CYP3A4 or CYP3A7 or CYP2C19 or CYP3A7-CYP3A51P
   KEGG R07021; MetaNetX MNXR110733

98. MAR07085
   1-nitronaphthalene + 3 H+ -> 1-nitrosonaphthalene + H2O  (cytosol)
   KEGG R07028; MetaNetX MNXR110740

99. MAR07086
   1-nitrosonaphthalene + 2 H+ -> N-hydroxy-1-aminonaphthalene  (cytosol)
   KEGG R07029; MetaNetX MNXR110741

100. MAR07087
   2 H+ + N-hydroxy-1-aminonaphthalene -> 1-naphthylamine + H2O  (cytosol)
   KEGG R07030; MetaNetX MNXR110742

101. MAR07088, EC 1.14.14.1
   1,1-dichloroethylene + H+ + NADPH + O2 -> 2,2-dichloroacetaldehyde + H2O + NADP+  (cytosol)
   Genes: CYP3A43 or CYP3A5 or CYP2C18 or CYP1B1 or CYP2C9 or CYP2C8 or CYP1A1 or CYP3A4 or CYP3A7 or CYP2C19 or CYP3A7-CYP3A51P
   KEGG R07088; MetaNetX MNXR110796

102. MAR07090
   2,2-dichloroacetaldehyde + H2O -> 2,2-dichloro-1,1-ethanediol  (cytosol)
   KEGG R07095; MetaNetX MNXR110803

103. MAR07099, EC 1.14.14.1
   1,2-dibromoethane + NADPH + O2 -> 2-bromoacetaldehyde + H2O + hydrobromic acid + NADP+  (cytosol)
   Genes: CYP2E1
   KEGG R07112; MetaNetX MNXR110820 Closed in the default model.

104. MAR07688, EC 2.8.2.1
   PAPS + PNP -> 4-nitrophenyl-sulfate + H+ + PAP  (cytosol)
   Genes: SULT1A1 or SULT1A2 or SULT1A4 or SULT1A3
   MetaNetX MNXR95042 Closed in the default model.

105. MAR08032, EC 1.14.13.-
   debrisoquin + H+ + NADPH + O2 -> 4-hydroxy-debrisoquine + H2O + NADP+  (cytosol)
   Genes: CYP2C9 or CYP2C19
   MetaNetX MNXR102280

106. MAR08034, EC 1.14.13.-
   H+ + NADPH + O2 + PNP -> 4-nitrocatechol + H2O + NADP+  (cytosol)
   Genes: CYP2E1
   MetaNetX MNXR102281 Closed in the default model.

107. MAR08036, EC 1.14.15.3
   H+ + lauric acid + NADPH + O2 -> 12-hydroxydodecanoic acid + H2O + NADP+  (cytosol)
   Genes: CYP4A22 or CYP4A11
   MetaNetX MNXR99233 Closed in the default model.

108. MAR08037, EC 1.14.15.3
   H+ + myristic acid + NADPH + O2 -> 14-hydroxytetradecanoic acid + H2O + NADP+  (cytosol)
   Genes: CYP4A22 or CYP4A11
   MetaNetX MNXR99236 Closed in the default model.

109. MAR08038, EC 1.14.15.3
   H+ + NADPH + O2 + palmitate -> 16-hydroxyhexadecanoic acid + H2O + NADP+  (cytosol)
   Genes: CYP4A22 or CYP4A11
   KEGG R09451; MetaNetX MNXR99233

110. MAR08040, EC 1.14.14.1
   coumarin + H+ + NADPH + O2 -> H2O + NADP+ + umbelliferone  (cytosol)
   Genes: CYP2A13 or CYP2A7 or CYP2A6
   MetaNetX MNXR102272 Closed in the default model.

111. MAR08043, EC 1.14.14.1
   antipyrine + H+ + NADPH + 0.5 O2 -> edaravone + methanol + NADP+  (cytosol)
   Genes: CYP2C18
   MetaNetX MNXR102273

112. MAR08046, EC 1.14.13.-
   H+ + NADPH + O2 + omeprazole -> 5-hydroxy-omeprazole + H2O + NADP+  (cytosol)
   Genes: CYP2C19
   MetaNetX MNXR102274

113. MAR08049, EC 1.14.14.1
   H+ + NADPH + O2 + paclitaxel -> 6-hydroxypaclitaxel + H2O + NADP+  (cytosol)
   Genes: CYP2C8
   MetaNetX MNXR102275 Closed in the default model.

114. MAR08052, EC 1.14.13.-
   H+ + NADPH + O2 + tolbutamide -> 4-hydroxy-tolbutamide + H2O + NADP+  (cytosol)
   Genes: CYP2C9
   MetaNetX MNXR102276 Closed in the default model.

115. MAR08055, EC 1.14.13.32
   H+ + NADPH + nifedipine + O2 -> H2O + hydroxy-nifedipine + NADP+  (cytosol)
   Genes: CYP3A4
   MetaNetX MNXR102284

116. MAR08059, EC 1.14.14.1
   ebastine + H+ + NADPH + O2 -> H2O + hydroxylated-ebastine + NADP+  (endoplasmic reticulum)
   Genes: CYP4F12
   MetaNetX MNXR102292

117. MAR08596, EC 1.14.13.80
   H+ + limonene + NADPH + O2 -> (-)-trans-carveol + H2O + NADP+  (cytosol)
   Genes: CYP2C9 or CYP2C19
   MetaNetX MNXR102277

118. MAR08598
   H+ + limonene + NADPH + O2 -> H2O + NADP+ + perillyl alcohol  (cytosol)
   Genes: CYP2C9 or CYP2C19
   MetaNetX MNXR102278 Closed in the default model.

119. MAR08601
   (+)-alpha-pinene + H+ + NADPH + O2 -> alpha-pinene-oxide + H2O + NADP+  (cytosol)
   Genes: CYP2C9 or CYP2C19
   MetaNetX MNXR102279 Closed in the default model.

120. MAR09569, EC 3.1.3.1, 3.1.3.2, 3.1.3.41
   4-nitrophenyl-phosphate + H2O -> Pi + PNP  (extracellular)
   Genes: ALDH3B1 or ACP3 or ACP5 or ACP2 or ACP4 or ACP1 or PXYLP1 or ALPL or ACP6 or ALPP or ALPG or ALPI or ALDH1A3
   Evidence: PMID 11797369, 1730777, 388794
   KEGG R03024; MetaNetX MNXR105353, MNXR107896 Closed in the default model.

Boundary reactions, extracellular, closed by default: lovastatin-hydroxyacid form; pitavastatin-M13.